One subsystem of cleanWorkspace (franciscozorrilla/Chalmers-iGEM2018), a genome-scale metabolic model of an organism or community that the file does not name: 13 reactions.

1. HMR_4657, EC 2.3.1.37
   2-amino-3-oxoadipate => 5-aminolevulinate + carbon dioxide  (system)

2. HMR_4744, EC 4.2.1.24
   2 5-aminolevulinate => 2 water + porphobilinogen  (system)

3. HMR_4746, EC 2.5.1.61
   water + 4 porphobilinogen => hydroxymethylbilane + 4 ammonium  (system)

4. HMR_4748, EC 4.2.1.75
   hydroxymethylbilane => water + uroporphyrinogen III  (system)

5. HMR_4750, EC 4.1.1.37
   uroporphyrinogen III => 4 carbon dioxide + coproporphyrinogen III  (system)

6. HMR_4752, EC 1.3.3.3
   coproporphyrinogen III + oxygen => 2 carbon dioxide + 2 water + protoporphyrinogen IX  (system)

7. HMR_4755, EC 1.3.3.4
   3 oxygen + protoporphyrinogen IX => 3 H2O2 + protoporphyrin  (system)

8. HMR_4758, EC 4.99.1.1
   Fe2+ + protoporphyrin => 2 H+ + heme  (system)

9. HMR_4762, EC 4.4.1.17
   apocytochrome-C + heme => cytochrome-C  (system)

10. HMR 4771
   water + uroporphyrinogen I <=> hydroxymethylbilane  (system)

11. Uroporphyrinogen Decarboxylase, EC 4.1.1.37
   uroporphyrinogen I => 4 carbon dioxide + coproporphyrinogen I  (system)

12. HMR_3991, EC 1.16.3.1
   4 Fe2+ + 4 H+ + oxygen => 4 Fe3+ + 2 water  (system)

13. HMR_6395, EC 1.-.-.-
   ascorbate + 2 Fe3+ => dehydroascorbic acid + 2 Fe2+ + 2 H+  (system)

Subsystem: Porphyrin metabolism